# De Novo Triacylglycerol Biosynthesis TG(18:1(9Z)/20:4(5Z,8Z,11Z,14Z)/24:0) (SMP0075312, PW076328)

Organism: Bos taurus
Category: Metabolic

## Steps
1. NADH + Dihydroxyacetone phosphate + Hydrogen Ion => NAD + Glycerol 3-phosphate; enzyme: Glycerol-3-phosphate dehydrogenase [NAD(+)], cytoplasmic (GPD1)
2. Oleoyl-CoA + Glycerol 3-phosphate => Coenzyme A + LPA(18:1(9Z)/0:0); enzyme: Dihydroxyacetone phosphate acyltransferase (GNPAT)
3. Transport: LPA(18:1(9Z)/0:0) [Mitochondrial Outer Membrane] => LPA(18:1(9Z)/0:0) [Endoplasmic Reticulum Membrane]
4. LPA(18:1(9Z)/0:0) + Arachidonyl-CoA => Coenzyme A + PA(18:1(9Z)/20:4(5Z,8Z,11Z,14Z)); enzyme: 1-acyl-sn-glycerol-3-phosphate acyltransferase alpha (AGPAT1)
5. PA(18:1(9Z)/20:4(5Z,8Z,11Z,14Z)) + Water => DG(18:1(9Z)/20:4(5Z,8Z,11Z,14Z)/0:0) + Phosphate; enzyme: Lipin 1 (LPIN1)
6. Tetracosanoyl-CoA + DG(18:1(9Z)/20:4(5Z,8Z,11Z,14Z)/0:0) => Coenzyme A + TG(18:1(9Z)/20:4(5Z,8Z,11Z,14Z)/24:0); enzyme: Diacylglycerol O-acyltransferase 1 (DGAT1)

## Linked pathways
Glycolysis via Dihydroxyacetone phosphate

## Proteins
Glycerol-3-phosphate dehydrogenase [NAD(+)], cytoplasmic (GPD1, Q5EA88); Dihydroxyacetone phosphate acyltransferase (GNPAT, A4IF87); Lipin 1 (LPIN1, E1BPE8); Diacylglycerol O-acyltransferase 1 (DGAT1, Q8MK44); 1-acyl-sn-glycerol-3-phosphate acyltransferase alpha (AGPAT1, Q95JH2)

## Metabolites
Arachidonyl-CoA; Coenzyme A; DG(18:1(9Z)/20:4(5Z,8Z,11Z,14Z)/0:0); Dihydroxyacetone phosphate; Glycerol 3-phosphate; Hydrogen Ion; LPA(18:1(9Z)/0:0); NAD; NADH; Oleoyl-CoA; PA(18:1(9Z)/20:4(5Z,8Z,11Z,14Z)); Phosphate; TG(18:1(9Z)/20:4(5Z,8Z,11Z,14Z)/24:0); Tetracosanoyl-CoA; Water

## Summary
A triglyceride (TG, triacylglycerol, TAG, or triacylglyceride) is an ester derived from glycerol and three fatty acids. Triglycerides are the main constituents of body fat in humans and other animals, as well as vegetable fat. They are also present in the blood to enable the bidirectional transference of adipose fat and blood glucose from the liver, and are a major component of human skin oils (Wikipedia). De novo biosynthesis of triglycerides is also known as the phosphatidic acid pathway, and it is mainly associated with the liver and adipose tissue. All membrane-localized enzymes are coloured dark green in the image. First, dihydroxyacetone phosphate (or glycerone phosphate) from glycolysis is used by the cytosolic enzyme glycerol-3-phosphate dehydrogenase [NAD(+)] to synthesize sn-glycerol 3-phosphate. Second, the mitochondrial outer membrane enzyme glycerol-3-phosphate acyltransferase esterifies an acyl-group to the sn-1 position of sn-glycerol 3-phosphate to form 1-acyl-sn-glycerol 3-phosphate (lysophosphatidic acid or LPA). The next three steps are localized to the endoplasmic reticulum membrane. The enzyme 1-acyl-sn-glycerol-3-phosphate acyltransferase converts LPA into phosphatidic acid (1,2-diacyl-sn-glycerol 3-phosphate) by esterifying an acyl-group to the sn-2 position of the glycerol backbone. Next, magnesium-dependent phosphatidate phosphatase catalyzes the conversion of phosphatidic acid into diacylglycerol. Last, the enzyme diacylglycerol O-acyltransferase synthesizes triacylglycerol from diacylglycerol and a fatty acyl-CoA.